Cardiolipin Biosynthesis CL(i-13:0/a-17:0/i-24:0/i-14:0) (SMP0056224, PW057142)

Organism: Homo sapiens
Category: Disease

Summary
Cardiolipin (CL) is an important component of the inner mitochondrial membrane where it constitutes about 20% of the total lipid composition. It is essential for the optimal function of numerous enzymes that are involved in mitochondrial energy metabolism. (Wikipedia) Cardiolipin biosynthesis occurs mainly in the mitochondria, but there also exists an alternative synthesis route for CDP-diacylglycerol that takes place in the endoplasmic reticulum. This second route may supplement this pathway. All membrane-localized enzymes are coloured dark green in the image. First, dihydroxyacetone phosphate (or glycerone phosphate) from glycolysis is used by the cytosolic enzyme glycerol-3-phosphate dehydrogenase [NAD(+)] to synthesize sn-glycerol 3-phosphate. Second, the mitochondrial outer membrane enzyme glycerol-3-phosphate acyltransferase esterifies an acyl-group to the sn-1 position of sn-glycerol 3-phosphate to form 1-acyl-sn-glycerol 3-phosphate (lysophosphatidic acid or LPA). Third, the enzyme 1-acyl-sn-glycerol-3-phosphate acyltransferase converts LPA into phosphatidic acid (PA or 1,2-diacyl-sn-glycerol 3-phosphate) by esterifying an acyl-group to the sn-2 position of the glycerol backbone. PA is then transferred to the inner mitochondrial membrane to continue cardiolipin synthesis. Fourth, magnesium-dependent phosphatidate cytidylyltransferase catalyzes the conversion of PA into CDP-diacylglycerol. Fifth, CDP-diacylglycerol--glycerol-3-phosphate 3-phosphatidyltransferase synthesizes phosphatidylglycerophosphate (PGP). Sixth, phosphatidylglycerophosphatase and protein-tyrosine phosphatase dephosphorylates PGP to form phosphatidylglycerol (PG). Last, cardiolipin synthase catalyzes the synthesis of cardiolipin by transferring a phosphatidyl group from a second CDP-diacylglycerol to PG. It requires a divalent metal cation cofactor. Newly synthesized cardiolipins undergo remodeling, a process carried out by the enzyme tafazzin. A mutated tafazzin gene disrupts this post-synthetic remodeling and causes Barth syndrome (BTHS), an X-linked human disease (PMID: 16973164). BTHS patients seem to lack acyl specificity and consequently, many potential cardiolipin species can exist (PMID: 16226238).

Reactions
1. NADH + Dihydroxyacetone phosphate + Hydrogen Ion => NAD + Glycerol 3-phosphate; enzyme: Glycerol-3-phosphate dehydrogenase [NAD(+)], cytoplasmic (GPD1)
2. Isotridecanoyl-CoA + Glycerol 3-phosphate => Coenzyme A + LPA(i-13:0/0:0); enzyme: Glycerol-3-phosphate acyltransferase 1, mitochondrial (GPAM)
3. Anteisoheptadecanoyl-CoA + LPA(i-13:0/0:0) => Coenzyme A + PA(i-13:0/a-17:0); enzyme: 1-acyl-sn-glycerol-3-phosphate acyltransferase epsilon (AGPAT5)
4. Cytidine triphosphate + PA(i-13:0/a-17:0) => CDP-DG(i-13:0/a-17:0) + Pyrophosphate; enzyme: Phosphatidate cytidylyltransferase 2 (CDS2); EC 2.7.7.41
5. CDP-DG(i-13:0/a-17:0) + Glycerol 3-phosphate => Cytidine monophosphate + PGP(i-13:0/a-17:0); enzyme: CDP-diacylglycerol--glycerol-3-phosphate 3-phosphatidyltransferase, mitochondrial (PGS1); EC 2.7.8.5
6. Water + PGP(i-13:0/a-17:0) => PG(i-13:0/a-17:0) + Phosphate; enzyme: Phosphatidylglycerophosphatase and protein-tyrosine phosphatase 1 (PTPMT1)
7. PG(i-13:0/a-17:0) + CDP-DG(i-24:0/i-14:0) => Cytidine monophosphate + CL(i-13:0/a-17:0/i-24:0/i-14:0); enzyme: Cardiolipin synthase (CRLS1)

Linked pathways
Glycolysis via Dihydroxyacetone phosphate

Proteins
Phosphatidate cytidylyltransferase 2 (CDS2, O95674); Cardiolipin synthase (CRLS1, Q9UJA2); CDP-diacylglycerol--glycerol-3-phosphate 3-phosphatidyltransferase, mitochondrial (PGS1, Q32NB8); Glycerol-3-phosphate acyltransferase 1, mitochondrial (GPAM, Q9HCL2); Glycerol-3-phosphate dehydrogenase [NAD(+)], cytoplasmic (GPD1, P21695); Phosphatidylglycerophosphatase and protein-tyrosine phosphatase 1 (PTPMT1, Q8WUK0); 1-acyl-sn-glycerol-3-phosphate acyltransferase epsilon (AGPAT5, Q9NUQ2)

Metabolites
Anteisoheptadecanoyl-CoA; CDP-DG(i-13:0/a-17:0); CDP-DG(i-24:0/i-14:0); CL(i-13:0/a-17:0/i-24:0/i-14:0); Coenzyme A; Cytidine monophosphate; Cytidine triphosphate; Dihydroxyacetone phosphate; Glycerol 3-phosphate; Hydrogen Ion; Isotridecanoyl-CoA; LPA(i-13:0/0:0); NAD; NADH; PA(i-13:0/a-17:0); PG(i-13:0/a-17:0); PGP(i-13:0/a-17:0); Phosphate; Pyrophosphate; Water

References
PMID 16678169, PMID 21173190, PMID 22409430, PMID 18238778, PMID 16460752, PMID 24549054, PMID 7772607, PMID 14702039, PMID 17974005